One subsystem of AGORA2 Streptococcus pneumoniae GA44511, a genome-scale metabolic model of Streptococcus pneumoniae GA44511, version 2.01: 123 reactions and 16 genes.

- 14-methyl-hexa-decanoyl-ACP + CoA <=> acyl carrier protein + fa12coa,Anteiso-C17:0 CoA Anteisoheptadecanoyl-CoA in the cytosol. 14-methyl-hexa-decanoyl-ACP[acyl-carrier-protein] transferase (EC 2.3.1.180), encoded by SPAR86_RS05430.
- 2-methylbutanoyl-CoA(4-) + acyl carrier protein <=> 2-methylbutanoyl-ACP,2-methylbutyryl-ACP + CoA in the cytosol. 2-methylbutanoyl-CoA[acyl-carrier-protein] transferase (EC 2.3.1.180), encoded by SPAR86_RS05430.
- 12-methyl-tetra-decanoyl-ACP + CoA <=> acyl carrier protein + fa4coa,Anteiso-C15:0 CoA Anteisopentadecanoyl-CoA in the cytosol. 12-methyl-tetra-decanoyl-ACP[acyl-carrier-protein] transferase (EC 2.3.1.180), encoded by SPAR86_RS05430.
- acyl carrier protein + isobutyryl-CoA(4-) <=> 2-methylpropionyl-ACP,isobutyryl-ACP + CoA in the cytosol. 2-methylpropionyl-CoA[acyl-carrier-protein] transferase (EC 2.3.1.180), encoded by SPAR86_RS05430.
- 14-methyl-pentadecanoyl-ACP + CoA <=> acyl carrier protein + fa6coa,Iso-C16:0 CoA Isohexadecanoyl-CoA in the cytosol. 14-methyl-pentadecanoyl-ACP[acyl-carrier-protein] transferase (EC 2.3.1.180), encoded by SPAR86_RS05430.
- 15-methyl-hexa-decanoyl-ACP + CoA <=> acyl carrier protein + fa11coa, Iso-C17:0 CoA Isoheptadecanoyl-CoA in the cytosol. 15-methyl-hexa-decanoyl-ACP[acyl-carrier-protein] transferase (EC 2.3.1.180), encoded by SPAR86_RS05430.
- 13-methyl-tetra-decanoyl-ACP + CoA <=> acyl carrier protein + fa3coa,Iso-C15:0 CoA Isopentadecanoyl-CoA in the cytosol. 13-methyl-tetra-decanoyl-ACP[acyl-carrier-protein] transferase (EC 2.3.1.180), encoded by SPAR86_RS05430.
- 12-methyl-tridecanoyl-ACP + CoA <=> acyl carrier protein + fa1coa,Iso-C14:0 CoA Isotetradecanoyl-CoA in the cytosol. 12-methyl-tridecanoyl-ACP[acyl-carrier-protein] transferase (EC 2.3.1.180), encoded by SPAR86_RS05430.
- acyl carrier protein + Isovaleryl-CoA <=> 3-methylbutanoyl-ACP,isovaleryl-ACP + CoA in the cytosol. 3-methylbutanoyl-CoA[acyl-carrier-protein] transferase (EC 2.3.1.180), encoded by SPAR86_RS05430.
- CoA + Palmitoyl-ACP (n-C16:0ACP) <=> acyl carrier protein + Palmitoyl-CoA (n-C16:0CoA) in the cytosol. hexadecanoyl-ACP[acyl-carrier-protein] transferase (EC 2.3.1.180), encoded by SPAR86_RS05430.
- CoA + Octadecanoyl-ACP (n-C18:0ACP) <=> acyl carrier protein + Stearoyl-CoA (n-C18:0CoA) in the cytosol. stearyl-ACP[acyl-carrier-protein] transferase (EC 2.3.1.180), encoded by SPAR86_RS05430.
- CoA + Myristoyl-ACP (n-C14:0ACP) <=> acyl carrier protein + Tetradecanoyl-CoA (n-C14:0CoA) in the cytosol. tetradecanoyl-ACP[acyl-carrier-protein] transferase (EC 2.3.1.180), encoded by SPAR86_RS05430.
- 1-tetradecanoyl-sn-glycerol 3-phosphate + Tetradecanoyl-CoA (n-C14:0CoA) => CoA + 1,2-ditetradecanoyl-sn-glycerol 3-phosphate in the cytosol. myristoyl-1-acylglycerol-3-phosphate O-acyltransferase (EC 2.3.1.51), encoded by SPAR86_RS11155.
- CTP + H+ + 1,2-ditetradecanoyl-sn-glycerol 3-phosphate => CDP-1,2-ditetradecanoylglycerol + Diphosphate in the cytosol. CDP-diacylglycerol synthetase (n-C14:0) (EC 2.7.7.41), encoded by SPAR86_RS04760.
- CDP-1,2-ditetradecanoylglycerol + Glycerol 3-phosphate => CMP + H+ + Phosphatidylglycerophosphate (ditetradecanoyl, n-C14:0) in the cytosol. Phosphatidylglycerol synthase (n-C14:0) (EC 2.7.8.5), encoded by SPAR86_RS14255.
- H2O + Phosphatidylglycerophosphate (ditetradecanoyl, n-C14:0) => Phosphatidylglycerol (ditetradecanoyl, n-C14:0) + phosphate in the cytosol. phosphatidylglycerol phosphate phosphatase (n-C14:0) (EC 3.1.3.27), encoded by SPAR86_RS12620.
- 2 Phosphatidylglycerol (ditetradecanoyl, n-C14:0) <=> cardiolipin (tetratetradecanoyl, n-C14:0) + Glycerol in the cytosol. myristoyl-cardiolipin synthase (EC 2.7.8.-), encoded by SPAR86_RS04455.
- 2 Phosphatidylglycerol (dihexadecanoyl, n-C16:0) <=> cardiolipin (tetrahexadecanoyl, n-C16:0) + Glycerol in the cytosol. palmitoyl-cardiolipin synthase (EC 2.7.8.-), encoded by SPAR86_RS04455.
- 2 Phosphatidylglycerol (dioctadecanoyl, n-C18:0) <=> cardiolipin (tetraoctadecanoyl, n-C18:0) + Glycerol in the cytosol. stearoyl-cardiolipin synthase (EC 2.7.8.-), encoded by SPAR86_RS04455.
- 2 Phosphatidylglycerol (12-methyl-tetradecanoyl, anteiso-C15) <=> cardiolipin (12-methyl-tetradecanoyl, anteiso-C15) + Glycerol in the cytosol. anteisopentadecanoyl-cardiolipin synthase (EC 2.7.8.-), encoded by SPAR86_RS04455.
- 2 Phosphatidylglycerol (14-methyl-hexadecanoyl, anteiso-C17) <=> cardiolipin (14-methyl-hexadecanoyl, anteiso-C17) + Glycerol in the cytosol. anteisoheptadecanoyl-cardiolipin synthase (EC 2.7.8.-), encoded by SPAR86_RS04455.
- 2 Phosphatidylglycerol (12-methyltridecanoyl, iso-C14) <=> cardiolipin (12-methyl-tridecanoyl, iso-C14) + Glycerol in the cytosol. isotetradecanoyl-cardiolipin synthase (EC 2.7.8.-), encoded by SPAR86_RS04455.
- 2 Phosphatidylglycerol (13-methyltetradecanoyl, iso-C15) <=> cardiolipin (13-methyl-tetradecanoyl, iso-C15) + Glycerol in the cytosol. isopentadecanoyl-cardiolipin synthase (EC 2.7.8.-), encoded by SPAR86_RS04455.
- 2 Phosphatidylglycerol (14-methylpentadecanoyl, iso-C16) <=> cardiolipin (14-methyl-pentadecanoyl, iso-C16) + Glycerol in the cytosol. isohexadecanoyl-cardiolipin synthase (EC 2.7.8.-), encoded by SPAR86_RS04455.
- 2 Phosphatidylglycerol (15-methyl-hexadecanoyl, iso-C17) <=> cardiolipin (15-methyl-hexadecanoyl, iso-C17) + Glycerol in the cytosol. isoheptadecanoyl-cardiolipin synthase (EC 2.7.8.-), encoded by SPAR86_RS04455.
- Glycerol + NAD+ => glycerone + H+ + NADH in the cytosol. Glycerol dehydrogenase (EC 1.1.1.6), encoded by SPAR86_RS04725.
- ATP + Glycerol => ADP + Glycerol 3-phosphate + H+ in the cytosol. Glycerol Kinase (EC 2.7.1.30), encoded by SPAR86_RS14080.
- Dodecanoyl-ACP (n-C12:0ACP) + Glycerol 3-phosphate => 1-acyl-sn-glycerol 3-phosphate(2-) + acyl carrier protein in the cytosol. glycerol-3-phosphate acyltransferase (C12:0) (EC 2.3.1.15), encoded by SPAR86_RS03645 and SPAR86_RS07390.
- 1-acyl-sn-glycerol 3-phosphate(2-) + Dodecanoyl-ACP (n-C12:0ACP) => acyl carrier protein + 1,2-didodecanoyl-sn-glycerol 3-phosphate in the cytosol. 1-tetradecanoyl-sn-glycerol 3-phosphate O-acyltransferase (n-C12:0) (EC 2.3.1.51), encoded by SPAR86_RS11155.
- CTP + H+ + 1,2-didodecanoyl-sn-glycerol 3-phosphate => CDP-1,2-didodecanoylglycerol + Diphosphate in the cytosol. CDP-diacylglycerol synthetase (n-C12:0) (EC 2.7.7.41), encoded by SPAR86_RS04760.
- CDP-1,2-didodecanoylglycerol + Glycerol 3-phosphate => CMP + H+ + Phosphatidylglycerophosphate (didodecanoyl, n-C12:0) in the cytosol. Phosphatidylglycerol synthase (n-C12:0) (EC 2.7.8.5), encoded by SPAR86_RS14255.
- H2O + Phosphatidylglycerophosphate (didodecanoyl, n-C12:0) => Phosphatidylglycerol (didodecanoyl, n-C12:0) + phosphate in the cytosol. phosphatidylglycerol phosphate phosphatase (n-C14:0) (EC 3.1.3.27), encoded by SPAR86_RS12620.
- Glycerol 3-phosphate + Myristoyl-ACP (n-C14:0ACP) => 1-tetradecanoyl-sn-glycerol 3-phosphate + acyl carrier protein in the cytosol. glycerol-3-phosphate acyltransferase (C14:0) (EC 2.3.1.15), encoded by SPAR86_RS07390 and SPAR86_RS03645.
- 1-tetradecanoyl-sn-glycerol 3-phosphate + Myristoyl-ACP (n-C14:0ACP) => acyl carrier protein + 1,2-ditetradecanoyl-sn-glycerol 3-phosphate in the cytosol. 1-tetradecanoyl-sn-glycerol 3-phosphate O-acyltransferase (n-C14:0) (EC 2.3.1.51), encoded by SPAR86_RS11155.
- Glycerol 3-phosphate + cis-tetradec-7-enoyl-[acyl-carrier protein] (n-C14:1) => 1-tetradec-7-enoyl-sn-glycerol 3-phosphate + acyl carrier protein in the cytosol. glycerol-3-phosphate acyltransferase (C14:1) (EC 2.3.1.15), encoded by SPAR86_RS03645 and SPAR86_RS07390.
- 1-tetradec-7-enoyl-sn-glycerol 3-phosphate + cis-tetradec-7-enoyl-[acyl-carrier protein] (n-C14:1) => acyl carrier protein + 1,2-ditetradec-7-enoyl-sn-glycerol 3-phosphate in the cytosol. 1-tetradec-7-enoyl-sn-glycerol 3-phosphate O-acyltransferase (n-C14:1) (EC 2.3.1.51), encoded by SPAR86_RS11155.
- CTP + H+ + 1,2-ditetradec-7-enoyl-sn-glycerol 3-phosphate => CDP-1,2-ditetradec-7-enoylglycerol + Diphosphate in the cytosol. CDP-diacylglycerol synthetase (n-C14:1) (EC 2.7.7.41), encoded by SPAR86_RS04760.
- CDP-1,2-ditetradec-7-enoylglycerol + Glycerol 3-phosphate => CMP + H+ + Phosphatidylglycerophosphate (ditetradec-7-enoyl, n-C14:1) in the cytosol. Phosphatidylglycerol synthase (n-C14:1) (EC 2.7.8.5), encoded by SPAR86_RS14255.
- H2O + Phosphatidylglycerophosphate (ditetradec-7-enoyl, n-C14:1) => Phosphatidylglycerol (ditetradec-7-enoyl, n-C14:1) + phosphate in the cytosol. phosphatidylglycerol phosphate phosphatase (n-C14:1) (EC 3.1.3.27), encoded by SPAR86_RS12620.
- Glycerol 3-phosphate + Palmitoyl-ACP (n-C16:0ACP) => 1-hexadecanoyl-sn-glycerol 3-phosphate + acyl carrier protein in the cytosol. glycerol-3-phosphate acyltransferase (C16:0) (EC 2.3.1.15), encoded by SPAR86_RS07390 and SPAR86_RS03645.
- 1-hexadecanoyl-sn-glycerol 3-phosphate + Palmitoyl-CoA (n-C16:0CoA) => CoA + 1,2-dihexadecanoyl-sn-glycerol 3-phosphate in the cytosol. palmitoyl-1-acylglycerol-3-phosphate O-acyltransferase (EC 2.3.1.51), encoded by SPAR86_RS11155.
- CTP + H+ + 1,2-dihexadecanoyl-sn-glycerol 3-phosphate => CDP-1,2-dihexadecanoylglycerol + Diphosphate in the cytosol. CDP-diacylglycerol synthetase (n-C16:0) (EC 2.7.7.41), encoded by SPAR86_RS04760.
- CDP-1,2-dihexadecanoylglycerol + Glycerol 3-phosphate => CMP + H+ + Phosphatidylglycerophosphate (dihexadecanoyl, n-C16:0) in the cytosol. Phosphatidylglycerol synthase (n-C16:0) (EC 2.7.8.5), encoded by SPAR86_RS14255.
- H2O + Phosphatidylglycerophosphate (dihexadecanoyl, n-C16:0) => Phosphatidylglycerol (dihexadecanoyl, n-C16:0) + phosphate in the cytosol. phosphatidylglycerol phosphate phosphatase (n-C16:0) (EC 3.1.3.27), encoded by SPAR86_RS12620.
- 1-hexadecanoyl-sn-glycerol 3-phosphate + Palmitoyl-ACP (n-C16:0ACP) => acyl carrier protein + 1,2-dihexadecanoyl-sn-glycerol 3-phosphate in the cytosol. 1-hexadecanoyl-sn-glycerol 3-phosphate O-acyltransferase (n-C16:0) (EC 2.3.1.51), encoded by SPAR86_RS11155.
- Glycerol 3-phosphate + cis-hexadec-9-enoyl-[acyl-carrier protein] (n-C16:1) => 1-hexadec-9-enoyl-sn-glycerol 3-phosphate + acyl carrier protein in the cytosol. glycerol-3-phosphate acyltransferase (C16:1) (EC 2.3.1.15), encoded by SPAR86_RS03645 and SPAR86_RS07390.
- 1-hexadec-9-enoyl-sn-glycerol 3-phosphate + cis-hexadec-9-enoyl-[acyl-carrier protein] (n-C16:1) => acyl carrier protein + 1,2-dihexadec-9-enoyl-sn-glycerol 3-phosphate in the cytosol. 1-hexadec-7-enoyl-sn-glycerol 3-phosphate O-acyltransferase (n-C16:1) (EC 2.3.1.51), encoded by SPAR86_RS11155.
- CTP + H+ + 1,2-dihexadec-9-enoyl-sn-glycerol 3-phosphate => CDP-1,2-dihexadec-9-enoylglycerol + Diphosphate in the cytosol. CDP-diacylglycerol synthetase (n-C16:1) (EC 2.7.7.41), encoded by SPAR86_RS04760.
- CDP-1,2-dihexadec-9-enoylglycerol + Glycerol 3-phosphate => CMP + H+ + Phosphatidylglycerophosphate (dihexadec-9-enoyl, n-C16:1) in the cytosol. Phosphatidylglycerol synthase (n-C16:1) (EC 2.7.8.5), encoded by SPAR86_RS14255.
- H2O + Phosphatidylglycerophosphate (dihexadec-9-enoyl, n-C16:1) => Phosphatidylglycerol (dihexadec-9-enoyl, n-C16:1) + phosphate in the cytosol. phosphatidylglycerol phosphate phosphatase (n-C16:1) (EC 3.1.3.27), encoded by SPAR86_RS12620.
- Glycerol 3-phosphate + Octadecanoyl-ACP (n-C18:0ACP) => 1-octadecanoyl-sn-glycerol 3-phosphate + acyl carrier protein in the cytosol. glycerol-3-phosphate acyltransferase (C18:0) (EC 2.3.1.15), encoded by SPAR86_RS03645 and SPAR86_RS07390.
- 1-octadecanoyl-sn-glycerol 3-phosphate + Stearoyl-CoA (n-C18:0CoA) => CoA + 1,2-dioctadecanoyl-sn-glycerol 3-phosphate in the cytosol. stearoyl-1-acylglycerol-3-phosphate O-acyltransferase (EC 2.3.1.51), encoded by SPAR86_RS11155.
- CTP + H+ + 1,2-dioctadecanoyl-sn-glycerol 3-phosphate => CDP-1,2-dioctadecanoylglycerol + Diphosphate in the cytosol. CDP-diacylglycerol synthetase (n-C18:0) (EC 2.7.7.41), encoded by SPAR86_RS04760.
- CDP-1,2-dioctadecanoylglycerol + Glycerol 3-phosphate => CMP + H+ + Phosphatidylglycerophosphate (dioctadecanoyl, n-C18:0) in the cytosol. Phosphatidylglycerol synthase (n-C18:0) (EC 2.7.8.5), encoded by SPAR86_RS14255.
- H2O + Phosphatidylglycerophosphate (dioctadecanoyl, n-C18:0) => Phosphatidylglycerol (dioctadecanoyl, n-C18:0) + phosphate in the cytosol. phosphatidylglycerol phosphate phosphatase (n-C18:0) (EC 3.1.3.27), encoded by SPAR86_RS12620.
- CDP-1,2-dioctadecanoylglycerol + L-serine => CMP + H+ + phosphatidylserine (dioctadecanoyl, n-C18:0) in the cytosol. Phosphatidylserine syntase (n-C18:0) (EC 2.7.8.8), no gene assigned.
- H+ + phosphatidylserine (dioctadecanoyl, n-C18:0) => CO2 + phosphatidylethanolamine (dioctadecanoyl, n-C18:0) in the cytosol. Phosphatidylserine decarboxylase (n-C18:0) (EC 4.1.1.65), no gene assigned.
- H2O + 1,2-dioctadecanoyl-sn-glycerol 3-phosphate => 1,2-Diacyl-sn-glycerol (dioctadecanoyl, n-C18:0) + phosphate in the cytosol. Phosphatidate phosphatase (n-C18:0) (EC 3.1.3.4), no gene assigned.
- 1,2-Diacyl-sn-glycerol (dioctadecanoyl, n-C18:0) + ATP => ADP + H+ + 1,2-dioctadecanoyl-sn-glycerol 3-phosphate in the cytosol. diacylglycerol kinase (n-C18:0) (EC 2.7.1.107), encoded by SPAR86_RS08010.
- 1-octadecanoyl-sn-glycerol 3-phosphate + Octadecanoyl-ACP (n-C18:0ACP) => acyl carrier protein + 1,2-dioctadecanoyl-sn-glycerol 3-phosphate in the cytosol. 1-octadecanoyl-sn-glycerol 3-phosphate O-acyltransferase (n-C18:0) (EC 2.3.1.51), encoded by SPAR86_RS11155.
- Glycerol 3-phosphate + cis-octadec-11-enoyl-[acyl-carrier protein] (n-C18:1) => 1-octadec-11-enoyl-sn-glycerol 3-phosphate + acyl carrier protein in the cytosol. glycerol-3-phosphate acyltransferase (C18:1) (EC 2.3.1.15), encoded by SPAR86_RS03645 and SPAR86_RS07390.
- 1-octadec-11-enoyl-sn-glycerol 3-phosphate + cis-octadec-11-enoyl-[acyl-carrier protein] (n-C18:1) => acyl carrier protein + 1,2-dioctadec-11-enoyl-sn-glycerol 3-phosphate in the cytosol. 1-octadec-7-enoyl-sn-glycerol 3-phosphate O-acyltransferase (n-C18:1) (EC 2.3.1.51), encoded by SPAR86_RS11155.
- CTP + H+ + 1,2-dioctadec-11-enoyl-sn-glycerol 3-phosphate => CDP-1,2-dioctadec-11-enoylglycerol + Diphosphate in the cytosol. CDP-diacylglycerol synthetase (n-C18:1) (EC 2.7.7.41), encoded by SPAR86_RS04760.
- CDP-1,2-dioctadec-11-enoylglycerol + Glycerol 3-phosphate => CMP + H+ + Phosphatidylglycerophosphate (dioctadec-11-enoyl, n-C18:1) in the cytosol. Phosphatidylglycerol synthase (n-C18:1) (EC 2.7.8.5), encoded by SPAR86_RS14255.
- H2O + Phosphatidylglycerophosphate (dioctadec-11-enoyl, n-C18:1) => Phosphatidylglycerol (dioctadec-11-enoyl, n-C18:1) + phosphate in the cytosol. phosphatidylglycerol phosphate phosphatase (n-C18:1) (EC 3.1.3.27), encoded by SPAR86_RS12620.
- fa4coa,Anteiso-C15:0 CoA Anteisopentadecanoyl-CoA + Glycerol 3-phosphate + H+ => 1-anteisopentadecanoyl-sn-glycerol 3-phosphate (12-methyl-tetradecanoyl, anteiso-C15) + CoA in the cytosol. anteisopentadecanoyl-glycerol-3-phosphate O-acyltransferase (EC 2.3.1.15), encoded by SPAR86_RS03645 and SPAR86_RS07390.
- 1-anteisopentadecanoyl-sn-glycerol 3-phosphate (12-methyl-tetradecanoyl, anteiso-C15) + fa4coa,Anteiso-C15:0 CoA Anteisopentadecanoyl-CoA => CoA + H+ + 1,2-dianteisopentadecanoyl-sn-glycerol 3-phosphate (12-methyl-tetradecanoyl, anteiso-C15) in the cytosol. anteisopentadecanoyl-1-acylglycerol-3-phosphate O-acyltransferase (EC 2.3.1.51), encoded by SPAR86_RS11155.
- CTP + H+ + 1,2-dianteisopentadecanoyl-sn-glycerol 3-phosphate (12-methyl-tetradecanoyl, anteiso-C15) => CDP-1,2-dianteisopentadecanoylglycerol (12-methyl-tetradecanoyl, anteiso-C15) + Diphosphate in the cytosol. anteisopentadecanoyl-phosphatidate cytidylyltransferase (EC 2.7.7.41), encoded by SPAR86_RS04760.
- CDP-1,2-dianteisopentadecanoylglycerol (12-methyl-tetradecanoyl, anteiso-C15) + Glycerol 3-phosphate => CMP + H+ + Phosphatidylglycerophosphate (12-methyl-tetradecanoyl, anteiso-C15) in the cytosol. anteisopentadecanoyl-CDPdiacylglycerolsn-glycerol-3-phosphate 3-phosphatidyltransferase (EC 2.7.8.5), encoded by SPAR86_RS14255.
- H2O + Phosphatidylglycerophosphate (12-methyl-tetradecanoyl, anteiso-C15) => Phosphatidylglycerol (12-methyl-tetradecanoyl, anteiso-C15) + phosphate in the cytosol. anteisopentadecanoyl-Phosphatidylglycerophosphate phosphohydrolase (EC 3.1.3.27), encoded by SPAR86_RS12620.
- fa12coa,Anteiso-C17:0 CoA Anteisoheptadecanoyl-CoA + Glycerol 3-phosphate => 1-anteisoheptadecanoyl-sn-glycerol 3-phosphate (14-methyl-hexadecanoyl, anteiso-C17) + CoA in the cytosol. anteisoheptadecanoyl-glycerol-3-phosphate O-acyltransferase (EC 2.3.1.15), encoded by SPAR86_RS03645 and SPAR86_RS07390.
- 1-anteisoheptadecanoyl-sn-glycerol 3-phosphate (14-methyl-hexadecanoyl, anteiso-C17) + fa12coa,Anteiso-C17:0 CoA Anteisoheptadecanoyl-CoA => CoA + 1,2-dianteisoheptadecanoyl-sn-glycerol 3-phosphate (14-methyl-hexadecanoyl, anteiso-C17) in the cytosol. anteisoheptadecanoyl-1-acylglycerol-3-phosphate O-acyltransferase (EC 2.3.1.51), encoded by SPAR86_RS11155.
- CTP + H+ + 1,2-dianteisoheptadecanoyl-sn-glycerol 3-phosphate (14-methyl-hexadecanoyl, anteiso-C17) => CDP-1,2-dianteisoheptadecanoylglycerol (14-methyl-hexadecanoyl, anteiso-C17) + Diphosphate in the cytosol. anteisoheptadecanoyl-phosphatidate cytidylyltransferase (EC 2.7.7.41), encoded by SPAR86_RS04760.
- CDP-1,2-dianteisoheptadecanoylglycerol (14-methyl-hexadecanoyl, anteiso-C17) + Glycerol 3-phosphate => CMP + H+ + Phosphatidylglycerophosphate (14-methyl-hexadecanoyl, anteiso-C17) in the cytosol. anteisoheptadecanoyl-CDPdiacylglycerolsn-glycerol-3-phosphate 3-phosphatidyltransferase (EC 2.7.8.5), encoded by SPAR86_RS14255.
- H2O + Phosphatidylglycerophosphate (14-methyl-hexadecanoyl, anteiso-C17) => Phosphatidylglycerol (14-methyl-hexadecanoyl, anteiso-C17) + phosphate in the cytosol. anteisoheptadecanoyl-Phosphatidylglycerophosphate phosphohydrolase (EC 3.1.3.27), encoded by SPAR86_RS12620.
- CDP-1,2-dianteisoheptadecanoylglycerol (14-methyl-hexadecanoyl, anteiso-C17) + L-serine => CMP + H+ + Phosphatidylserine (14-methyl-hexadecanoyl, anteiso-C17) in the cytosol. anteisoheptadecanoyl-CDPdiacylglycerol-serine O-phosphatidyltransferase (EC 2.7.8.8), no gene assigned.
- H+ + Phosphatidylserine (14-methyl-hexadecanoyl, anteiso-C17) => CO2 + Phosphatidylethanolamine (14-methyl-hexadecanoyl, anteiso-C17) in the cytosol. anteisoheptadecanoyl-phosphatidylserine decarboxylase (EC 4.1.1.65), no gene assigned.
- H2O + 1,2-dianteisoheptadecanoyl-sn-glycerol 3-phosphate (14-methyl-hexadecanoyl, anteiso-C17) => 1,2-Dianteisoheptadecanoyl-sn-glycerol + phosphate in the cytosol. anteisoheptadecanoyl-phosphatidic acid phosphatase (EC 3.1.3.4), no gene assigned.
- 1,2-Dianteisoheptadecanoyl-sn-glycerol + UDPglucose <=> H+ + Monoglucosyl-1,2 dianteisoheptadecanoylglycerol + UDP in the cytosol. anteisoheptadecanoyl-UDP-glucosyltransferase (monoglucosyl), no gene assigned.
- Monoglucosyl-1,2 dianteisoheptadecanoylglycerol + UDPglucose <=> Diglucosyl-1,2 dianteisoheptadecanoylglycerol + H+ + UDP in the cytosol. anteisoheptadecanoyl-UDP-glucosyltransferase (diglucosyl), no gene assigned.
- 1,2-Dianteisoheptadecanoyl-sn-glycerol + ATP => ADP + H+ + 1,2-dianteisoheptadecanoyl-sn-glycerol 3-phosphate (14-methyl-hexadecanoyl, anteiso-C17) in the cytosol. anteisoheptadecanoyl-Diacylglycerol kinase (EC 2.7.1.107), encoded by SPAR86_RS08010.
- Glycerol 3-phosphate + H+ + fa1coa,Iso-C14:0 CoA Isotetradecanoyl-CoA => 1-isotetradecanoyl-sn-glycerol 3-phosphate (12-methyl-tridecanoyl, iso-C14) + CoA in the cytosol. isotetradecanoyl-glycerol-3-phosphate O-acyltransferase (EC 2.3.1.15), encoded by SPAR86_RS03645 and SPAR86_RS07390.
- 1-isotetradecanoyl-sn-glycerol 3-phosphate (12-methyl-tridecanoyl, iso-C14) + fa1coa,Iso-C14:0 CoA Isotetradecanoyl-CoA => CoA + H+ + 1,2-diisotetradecanoyl-sn-glycerol 3-phosphate (12-methyl-tridecanoyl, iso-C14) in the cytosol. isotetradecanoyl-1-acylglycerol-3-phosphate O-acyltransferase (EC 2.3.1.51), encoded by SPAR86_RS11155.
- CTP + H+ + 1,2-diisotetradecanoyl-sn-glycerol 3-phosphate (12-methyl-tridecanoyl, iso-C14) => CDP-1,2-diisotetradecanoylglycerol (12-methyl-tridecanoyl, iso-C14) + Diphosphate in the cytosol. isotetradecanoyl-phosphatidate cytidylyltransferase (EC 2.7.7.41), encoded by SPAR86_RS04760.
- CDP-1,2-diisotetradecanoylglycerol (12-methyl-tridecanoyl, iso-C14) + Glycerol 3-phosphate => CMP + H+ + Phosphatidylglycerophosphate (12-methyltridecanoyl, iso-C14) in the cytosol. isotetradecanoyl-CDPdiacylglycerolsn-glycerol-3-phosphate 3-phosphatidyltransferase (EC 2.7.8.5), encoded by SPAR86_RS14255.
- H2O + Phosphatidylglycerophosphate (12-methyltridecanoyl, iso-C14) => Phosphatidylglycerol (12-methyltridecanoyl, iso-C14) + phosphate in the cytosol. isotetradecanoyl-Phosphatidylglycerophosphate phosphohydrolase (EC 3.1.3.27), encoded by SPAR86_RS12620.
- Glycerol 3-phosphate + H+ + fa3coa,Iso-C15:0 CoA Isopentadecanoyl-CoA => 1-isopentadecanoyl-sn-glycerol 3-phosphate (13-methyl-tetradecanoyl, iso-C15) + CoA in the cytosol. isopentadecanoyl-glycerol-3-phosphate O-acyltransferase (EC 2.3.1.15), encoded by SPAR86_RS03645 and SPAR86_RS07390.
- 1-isopentadecanoyl-sn-glycerol 3-phosphate (13-methyl-tetradecanoyl, iso-C15) + fa3coa,Iso-C15:0 CoA Isopentadecanoyl-CoA => CoA + H+ + 1,2-diisopentadecanoyl-sn-glycerol 3-phosphate (13-methyl-tetradecanoyl, iso-C15) in the cytosol. isopentadecanoyl-1-acylglycerol-3-phosphate O-acyltransferase (EC 2.3.1.51), encoded by SPAR86_RS11155.
- CTP + H+ + 1,2-diisopentadecanoyl-sn-glycerol 3-phosphate (13-methyl-tetradecanoyl, iso-C15) => CDP-1,2-diisopentadecanoylglycerol (13-methyl-tetradecanoyl, iso-C15) + Diphosphate in the cytosol. isopentadecanoyl-phosphatidate cytidylyltransferase (EC 2.7.7.41), encoded by SPAR86_RS04760.
- CDP-1,2-diisopentadecanoylglycerol (13-methyl-tetradecanoyl, iso-C15) + Glycerol 3-phosphate => CMP + H+ + Phosphatidylglycerophosphate (13-methyltetradecanoyl, iso-C15) in the cytosol. isopentadecanoyl-CDPdiacylglycerolsn-glycerol-3-phosphate 3-phosphatidyltransferase (EC 2.7.8.5), encoded by SPAR86_RS14255.
- H2O + Phosphatidylglycerophosphate (13-methyltetradecanoyl, iso-C15) => Phosphatidylglycerol (13-methyltetradecanoyl, iso-C15) + phosphate in the cytosol. isopentadecanoyl-Phosphatidylglycerophosphate phosphohydrolase (EC 3.1.3.27), encoded by SPAR86_RS12620.
- Glycerol 3-phosphate + H+ + fa6coa,Iso-C16:0 CoA Isohexadecanoyl-CoA => 1-isohexadecanoyl-sn-glycerol 3-phosphate (14-methyl-pentadecanoyl, iso-C16) + CoA in the cytosol. isohexadecanoyl-glycerol-3-phosphate O-acyltransferase (EC 2.3.1.15), encoded by SPAR86_RS03645 and SPAR86_RS07390.
- 1-isohexadecanoyl-sn-glycerol 3-phosphate (14-methyl-pentadecanoyl, iso-C16) + fa6coa,Iso-C16:0 CoA Isohexadecanoyl-CoA => CoA + H+ + 1,2-diisohexadecanoyl-sn-glycerol 3-phosphate (14-methyl-pentadecanoyl, iso-C16) in the cytosol. isohexadecanoyl-1-acylglycerol-3-phosphate O-acyltransferase (EC 2.3.1.51), encoded by SPAR86_RS11155.
- CTP + H+ + 1,2-diisohexadecanoyl-sn-glycerol 3-phosphate (14-methyl-pentadecanoyl, iso-C16) => CDP-1,2-diisohexadecanoylglycerol (14-methyl-pentadecanoyl, iso-C16) + Diphosphate in the cytosol. isohexadecanoyl-phosphatidate cytidylyltransferase (EC 2.7.7.41), encoded by SPAR86_RS04760.
- CDP-1,2-diisohexadecanoylglycerol (14-methyl-pentadecanoyl, iso-C16) + Glycerol 3-phosphate => CMP + H+ + Phosphatidylglycerophosphate (14-methylpentadecanoyl, iso-C16) in the cytosol. isohexadecanoyl-CDPdiacylglycerolsn-glycerol-3-phosphate 3-phosphatidyltransferase (EC 2.7.8.5), encoded by SPAR86_RS14255.
- H2O + Phosphatidylglycerophosphate (14-methylpentadecanoyl, iso-C16) => Phosphatidylglycerol (14-methylpentadecanoyl, iso-C16) + phosphate in the cytosol. isohexadecanoyl-Phosphatidylglycerophosphate phosphohydrolase (EC 3.1.3.27), encoded by SPAR86_RS12620.
- Glycerol 3-phosphate + fa11coa, Iso-C17:0 CoA Isoheptadecanoyl-CoA => 1-isoheptadecanoyl-sn-glycerol 3-phosphate (15-methyl-hexadecanoyl, iso-C17) + CoA in the cytosol. isoheptadecanoyl-glycerol-3-phosphate O-acyltransferase (EC 2.3.1.15), encoded by SPAR86_RS03645 and SPAR86_RS07390.
- 1-isoheptadecanoyl-sn-glycerol 3-phosphate (15-methyl-hexadecanoyl, iso-C17) + fa11coa, Iso-C17:0 CoA Isoheptadecanoyl-CoA => CoA + 1,2-diisoheptadecanoyl-sn-glycerol 3-phosphate (15-methyl-hexadecanoyl, iso-C17) in the cytosol. isoheptadecanoyl-1-acylglycerol-3-phosphate O-acyltransferase (EC 2.3.1.51), encoded by SPAR86_RS11155.
- CTP + H+ + 1,2-diisoheptadecanoyl-sn-glycerol 3-phosphate (15-methyl-hexadecanoyl, iso-C17) => CDP-1,2-diisoheptadecanoylglycerol (15-methyl-hexadecanoyl, iso-C17) + Diphosphate in the cytosol. isoheptadecanoyl-phosphatidate cytidylyltransferase (EC 2.7.7.41), encoded by SPAR86_RS04760.
- CDP-1,2-diisoheptadecanoylglycerol (15-methyl-hexadecanoyl, iso-C17) + Glycerol 3-phosphate => CMP + H+ + Phosphatidylglycerophosphate (15-methyl-hexadecanoyl, iso-C17) in the cytosol. isoheptadecanoyl-CDPdiacylglycerolsn-glycerol-3-phosphate 3-phosphatidyltransferase (EC 2.7.8.5), encoded by SPAR86_RS14255.
- H2O + Phosphatidylglycerophosphate (15-methyl-hexadecanoyl, iso-C17) => Phosphatidylglycerol (15-methyl-hexadecanoyl, iso-C17) + phosphate in the cytosol. isoheptadecanoyl-Phosphatidylglycerophosphate phosphohydrolase (EC 3.1.3.27), encoded by SPAR86_RS12620.
- CDP-1,2-diisoheptadecanoylglycerol (15-methyl-hexadecanoyl, iso-C17) + L-serine => CMP + H+ + Phosphatidylserine (15-methyl-hexadecanoyl, iso-C17) in the cytosol. isoheptadecanoyl-CDPdiacylglycerol-serine O-phosphatidyltransferase (EC 2.7.8.8), no gene assigned.
- H+ + Phosphatidylserine (15-methyl-hexadecanoyl, iso-C17) => CO2 + Phosphatidylethanolamine (15-methyl-hexadecanoyl, iso-C17) in the cytosol. isoheptadecanoyl-phosphatidylserine decarboxylase (EC 4.1.1.65), no gene assigned.
- H2O + 1,2-diisoheptadecanoyl-sn-glycerol 3-phosphate (15-methyl-hexadecanoyl, iso-C17) => 1,2-Diisoheptadecanoyl-sn-glycerol + phosphate in the cytosol. isoheptadecanoyl-phosphatidic acid phosphatase (EC 3.1.3.4), no gene assigned.
- 1,2-Diisoheptadecanoyl-sn-glycerol + ATP => ADP + H+ + 1,2-diisoheptadecanoyl-sn-glycerol 3-phosphate (15-methyl-hexadecanoyl, iso-C17) in the cytosol. isoheptadecanoyl-Diacylglycerol kinase (EC 2.7.1.107), encoded by SPAR86_RS08010.
- CTP + Glycerol 3-phosphate + H+ => CDPglycerol + Diphosphate in the cytosol. glycerol-3-phosphate cytidylyltransferase (EC 2.7.7.39), no gene assigned.
- Glycerol 3-phosphate + NAD+ <=> Dihydroxyacetone phosphate + H+ + NADH in the cytosol. Glycerol-3-Phosphate Dehydrogenase (NAD) (EC 1.1.1.94), encoded by SPAR86_RS13585.
- Glycerol 3-phosphate + NADP+ => Dihydroxyacetone phosphate + H+ + NADPH in the cytosol. glycerol-3-phosphate dehydrogenase (NADP) (EC 1.1.1.94), encoded by SPAR86_RS13585.
- Glycerol 3-phosphate + O2 => Dihydroxyacetone phosphate + Hydrogen peroxide in the cytosol. glycerol 3 phosphate oxidase (EC 1.1.3.21), encoded by SPAR86_RS14075.
- Acetyl-CoA + H2O + 2,3,4,5-Tetrahydrodipicolinate <=> N Acetyl L 2 amino 6 oxopimelate + CoA in the cytosol. apolipoprotein N acyl transferase (EC 2.3.1.-), encoded by 760827.3.23.peg.
- 1,2-Diacyl-sn-glycerol (didodecanoyl, n-C12:0) + ATP => ADP + H+ + 1,2-didodecanoyl-sn-glycerol 3-phosphate in the cytosol. diacylglycerol kinase (n-C12:0) (EC 2.7.1.107), encoded by SPAR86_RS08010.
- 1,2-Diacyl-sn-glycerol (ditetradecanoyl, n-C14:0) + ATP => ADP + H+ + 1,2-ditetradecanoyl-sn-glycerol 3-phosphate in the cytosol. diacylglycerol kinase (n-C14:0) (EC 2.7.1.107), encoded by SPAR86_RS08010.
- 1,2-Diacyl-sn-glycerol (ditetradec-7-enoyl, n-C14:1) + ATP => ADP + H+ + 1,2-ditetradec-7-enoyl-sn-glycerol 3-phosphate in the cytosol. diacylglycerol kinase (n-C14:1) (EC 2.7.1.107), encoded by SPAR86_RS08010.
- 1,2-Diacyl-sn-glycerol (dihexadecanoyl, n-C16:0) + ATP => ADP + H+ + 1,2-dihexadecanoyl-sn-glycerol 3-phosphate in the cytosol. diacylglycerol kinase (n-C16:0) (EC 2.7.1.107), encoded by SPAR86_RS08010.
- 1,2-Diacyl-sn-glycerol (dihexadec-9-enoyl, n-C16:1) + ATP => ADP + H+ + 1,2-dihexadec-9-enoyl-sn-glycerol 3-phosphate in the cytosol. diacylglycerol kinase (n-C16:1) (EC 2.7.1.107), encoded by SPAR86_RS08010.
- 1,2-Diacyl-sn-glycerol (dioctadec-11-enoyl, n-C18:1) + ATP => ADP + H+ + 1,2-dioctadec-11-enoyl-sn-glycerol 3-phosphate in the cytosol. diacylglycerol kinase (n-C18:1) (EC 2.7.1.107), encoded by SPAR86_RS08010.
- sn-Glycero-3-phosphocholine + H2O => Choline + Glycerol 3-phosphate + H+ in the cytosol. Glycerophosphodiester Phosphodiesterase (Glycerophosphocholine) (EC 3.1.4.2, 3.1.4.46), encoded by SPAR86_RS08135 or SPAR86_RS12675.
- sn-Glycero-3-phosphoethanolamine + H2O => Ethanolamine + Glycerol 3-phosphate + H+ in the cytosol. Glycerophosphodiester phosphodiesterase (Glycerophosphoethanolamine) (EC 3.1.4.46), encoded by SPAR86_RS12675 or SPAR86_RS08135.
- Glycerophosphoglycerol + H2O => Glycerol 3-phosphate + Glycerol + H+ in the cytosol. Glycerophosphodiester phosphodiesterase (Glycerophosphoglycerol) (EC 3.1.4.46), encoded by SPAR86_RS08135 or SPAR86_RS12675.
- 1,2-Dianteisopentadecanoyl-sn-glycerol + ATP => ADP + H+ + 1,2-dianteisopentadecanoyl-sn-glycerol 3-phosphate (12-methyl-tetradecanoyl, anteiso-C15) in the cytosol. anteisopentadecanoyl-Diacylglycerol kinase (EC 2.7.1.107), encoded by SPAR86_RS08010.
- 1,2-Diisohexadecanoyl-sn-glycerol + ATP => ADP + H+ + 1,2-diisohexadecanoyl-sn-glycerol 3-phosphate (14-methyl-pentadecanoyl, iso-C16) in the cytosol. isohexadecanoyl-Diacylglycerol kinase (EC 2.7.1.107), encoded by SPAR86_RS08010.
- 1,2-Diisopentadecanoyl-sn-glycerol + ATP => ADP + H+ + 1,2-diisopentadecanoyl-sn-glycerol 3-phosphate (13-methyl-tetradecanoyl, iso-C15) in the cytosol. isopentadecanoyl-Diacylglycerol kinase (EC 2.7.1.107), encoded by SPAR86_RS08010.
- 1,2-Diisotetradecanoyl-sn-glycerol + ATP => ADP + H+ + 1,2-diisotetradecanoyl-sn-glycerol 3-phosphate (12-methyl-tridecanoyl, iso-C14) in the cytosol. isotetradecanoyl-Diacylglycerol kinase (EC 2.7.1.107), encoded by SPAR86_RS08010.

Subsystem: Glycerophospholipid metabolism